Polaromonas sp. JS666 SEED model (ModelSEED/ProjectNotebooks): Isoprenoid Biosynthesis
Organism: Polaromonas sp. JS666
3 reactions and 2 genes.

reaction | equation | compartment | EC | gene rule | PMID
rxn05293: MECDPDH | NADH + H+ + 2-C-methyl-D-erythritol2-4-cyclodiphosphate → H2O + NAD + 1-Hydroxy-2-methyl-2-butenyl 4-diphosphate | cytosol | - | peg.324 | -
rxn08756: 1-hydroxy-2-methyl-2-(E)-butenyl 4-diphosphate reductase (ipdp) | NADH + H+ + 1-Hydroxy-2-methyl-2-butenyl 4-diphosphate → H2O + NAD + Isopentenyldiphosphate | cytosol | 1.17.1.2 | peg.2986 | -
rxn08352: 1-hydroxy-2-methyl-2-(E)-butenyl 4-diphosphate reductase (dmpp) | NADH + H+ + 1-Hydroxy-2-methyl-2-butenyl 4-diphosphate → H2O + NAD + DMAPP | cytosol | 1.17.1.2 | peg.2986 | -